iCW773_Jens_psilocybin (27410/group-assignment-2021-Group-13-Psilocybin-production-in-Corynebacterium-glutamicum): Transport, Inner Membrane
Organism: Corynebacterium glutamicum ATCC 13032
163 reactions and 82 genes.
The model file names no subsystems; reactions are grouped by the subsystem or pathway that their identifiers have in BiGG, VMH, KEGG or MetaCyc, so a group may be only a fragment of its pathway.

1. 4-aminobutyrate transport in via proton symport
   4-Aminobutanoate [extracellular space] + H+ [extracellular space] => 4-Aminobutanoate [cytosol] + H+ [cytosol]
   Genes: cg1165

2. acetaldehyde reversible transport
   Acetaldehyde [cytosol] => Acetaldehyde [extracellular space]

3. N-AcetyL_D_glucosamine transport via PEP:Pyr PTS
   N-AcetyL D glucosamine [extracellular space] + Phosphoenolpyruvate [cytosol] => N-AcetyL_D_glucosamine 6-phosphate [cytosol] + Pyruvate [cytosol]
   Genes: cg3365 Closed in the default model.

4. pyruvate reversible transport via proton symport
   H+ [cytosol] + Pyruvate [cytosol] => H+ [extracellular space] + Pyruvate [extracellular space]

5. N-acetyL_D_mannosamine transport via PTS
   N-AcetyL D mannosamine [extracellular space] + Phosphoenolpyruvate [cytosol] => N-AcetyL_D_mannosamine 6-phosphate [cytosol] + Pyruvate [cytosol]
   Genes: cg2117 or cg2121 Closed in the default model.

6. N-acetylmuramate transport via PEP:Pyr PTS
   N-Acetylmuramate [extracellular space] + Phosphoenolpyruvate [cytosol] => N-acetylmuramate 6-phosphate [cytosol] + Pyruvate [cytosol]
   Genes: cg2117 or cg2121 Closed in the default model.

7. acetate reversible transport via proton symport
   Acetate [cytosol] + H+ [cytosol] => Acetate [extracellular space] + H+ [extracellular space]
   Genes: cg0953

8. adenine transport via proton symport (reversible)
   Adenine [cytosol] + H+ [cytosol] => Adenine [extracellular space] + H+ [extracellular space]

9. Adenosylcobalamin transport via ABC system
   Adenosylcobalamin [extracellular space] + ATP [cytosol] + H2O [cytosol] => Adenosylcobalamin [cytosol] + ADP [cytosol] + H+ [cytosol] + Phosphate [cytosol]
   Genes: cg0590 or cg0591 or cg0768 or cg0769 or cg0770 Closed in the default model.

10. 2-oxoglutarate reversible transport via symport
   2-Oxoglutarate [cytosol] + H+ [cytosol] => 2-Oxoglutarate [extracellular space] + H+ [extracellular space]

11. L_alanine transport via ABC system
   L_Alanine [extracellular space] + ATP [cytosol] + H2O [cytosol] => ADP [cytosol] + L_Alanine [cytosol] + H+ [cytosol] + Phosphate [cytosol]
   Genes: cg0555 or cg0254 or cg1065 or cg3412 or cg3413

12. D_alanyL_D_alanine (DalaDala) transport via ABC system
   D AlanyL D alanine [extracellular space] + ATP [cytosol] + H2O [cytosol] => ADP [cytosol] + D AlanyL D alanine [cytosol] + H+ [cytosol] + Phosphate [cytosol]

13. arbutin transport via PEP:Pyr PTS
   Arbutin [extracellular space] + Phosphoenolpyruvate [cytosol] => Arbutin 6-phosphate [cytosol] + Pyruvate [cytosol]
   Genes: cg2715 Closed in the default model.

14. L_ascorbate transport via PEP:Pyr PTS
   L_Ascorbate [extracellular space] + Phosphoenolpyruvate [cytosol] => L_ascorbate-6-phosphate [cytosol] + Pyruvate [cytosol]
   Genes: cg2715 Closed in the default model.

15. L_aspartate transport via ABC system, EC 3.6.3.21
   L_Aspartate [extracellular space] + ATP [cytosol] + H2O [cytosol] => ADP [cytosol] + L_Aspartate [cytosol] + H+ [cytosol] + Phosphate [cytosol] Closed in the default model.

16. L_aspartate transport in via proton symport
   L_Aspartate [extracellular space] + H+ [extracellular space] => L_Aspartate [cytosol] + H+ [cytosol] Closed in the default model.

17. beta-alanine transport in via proton symport
   beta-Alanine [extracellular space] + H+ [extracellular space] => beta-Alanine [cytosol] + H+ [cytosol]

18. L_Cysteinylglycine (Cys-Gly) transport via ABC system
   ATP [cytosol] + Cys-Gly [extracellular space] + H2O [cytosol] => ADP [cytosol] + Cys-Gly [cytosol] + H+ [cytosol] + Phosphate [cytosol]

19. chitobiose transport via PEP:Pyr PTS
   N,N'_Diacetylchitobiose [extracellular space] + Phosphoenolpyruvate [cytosol] => diacetylchitobiose-6-phosphate [cytosol] + Pyruvate [cytosol]
   Genes: cg2117 Closed in the default model.

20. cytidine transport in via proton symport
   Cytidine [extracellular space] + H+ [extracellular space] => Cytidine [cytosol] + H+ [cytosol]

21. D_alanine transport in via proton symport
   D_Alanine [extracellular space] + H+ [extracellular space] => D_Alanine [cytosol] + H+ [cytosol]
   Genes: cg0555

22. M_Diaminopimelic acid ABC transport
   meso-2,6_Diaminoheptanedioate [extracellular space] + ATP [cytosol] + H2O [cytosol] => meso-2,6_Diaminoheptanedioate [cytosol] + ADP [cytosol] + H+ [cytosol] + Phosphate [cytosol]

23. Dihydroxyacetone transport via facilitated diffusion
   Dihydroxyacetone [extracellular space] => Dihydroxyacetone [cytosol] Closed in the default model.

24. D_lactate transport via proton symport
   H+ [cytosol] + D_Lactate [cytosol] => H+ [extracellular space] + D_Lactate [extracellular space]

25. D_serine transport in via proton symport
   H+ [extracellular space] + D_Serine [extracellular space] => H+ [cytosol] + D_Serine [cytosol]
   Genes: cg0555 Closed in the default model.

26. deoxyuridine transport in via proton symport
   Deoxyuridine [extracellular space] + H+ [extracellular space] => Deoxyuridine [cytosol] + H+ [cytosol]

27. ethanol reversible transport via diffusion
   Ethanol [cytosol] => Ethanol [extracellular space]

28. Fructose-6-phosphate transport via phosphate antiport
   D_Fructose 6-phosphate [extracellular space] + 2 Phosphate [cytosol] => D_Fructose 6-phosphate [cytosol] + 2 Phosphate [extracellular space]

29. Fructose transport via PEP:Pyr PTS (f6p generating)
   D_Fructose [extracellular space] + Phosphoenolpyruvate [cytosol] => D_Fructose 6-phosphate [cytosol] + Pyruvate [cytosol]
   Genes: cg2117

30. D_fructuronate transport via proton symport, reversible
   D_Fructuronate [extracellular space] + H+ [extracellular space] => D_Fructuronate [cytosol] + H+ [cytosol]
   Genes: cg3216 Closed in the default model.

31. Fumarate transport via proton symport (2 H)
   Fumarate [extracellular space] + 2 H+ [extracellular space] => Fumarate [cytosol] + 2 H+ [cytosol]
   Genes: cg2870

32. Fumarate transport via proton symport (3 H)
   Fumarate [extracellular space] + 3 H+ [extracellular space] => Fumarate [cytosol] + 3 H+ [cytosol]

33. sn-glyceroL_3-phosphocholine transport via ABC system
   ATP [cytosol] + sn-Glycero-3-phosphocholine [extracellular space] + H2O [cytosol] => ADP [cytosol] + sn-Glycero-3-phosphocholine [cytosol] + H+ [cytosol] + Phosphate [cytosol]
   Genes: cg1568 and cg1569 and cg1570 and cg1571 Closed in the default model.

34. sn-glyceroL_3-phosphoethanolamine transport via ABC system
   ATP [cytosol] + sn-Glycero-3-phosphoethanolamine [extracellular space] + H2O [cytosol] => ADP [cytosol] + sn-Glycero-3-phosphoethanolamine [cytosol] + H+ [cytosol] + Phosphate [cytosol]
   Genes: cg1568 and cg1569 and cg1570 and cg1571

35. sn-glyceroL_3-phosphoglycerol transport via ABC system
   ATP [cytosol] + Glycerophosphoglycerol [extracellular space] + H2O [cytosol] => ADP [cytosol] + Glycerophosphoglycerol [cytosol] + H+ [cytosol] + Phosphate [cytosol]
   Genes: cg1568 and cg1569 and cg1570 and cg1571

36. sn-glyceroL_3-phosphoethanolamine transport via ABC system
   ATP [cytosol] + sn-Glycero-3-phospho-1-inositol [extracellular space] + H2O [cytosol] => ADP [cytosol] + sn-Glycero-3-phospho-1-inositol [cytosol] + H+ [cytosol] + Phosphate [cytosol]
   Genes: cg1568 and cg1569 and cg1570 and cg1571

37. sn-glyceroL_3-phosphoserine transport via ABC system
   ATP [cytosol] + Glycerophosphoserine [extracellular space] + H2O [cytosol] => ADP [cytosol] + Glycerophosphoserine [cytosol] + H+ [cytosol] + Phosphate [cytosol]
   Genes: cg1568 and cg1569 and cg1570 and cg1571

38. Glucose-6-phosphate transport via phosphate antiport
   D_Glucose 6-phosphate [extracellular space] + 2 Phosphate [cytosol] => D_Glucose 6-phosphate [cytosol] + 2 Phosphate [extracellular space]

39. Galactitol transport via PEP:Pyr PTS
   Galactitol [extracellular space] + Phosphoenolpyruvate [cytosol] => Galactitol 1-phosphate [cytosol] + Pyruvate [cytosol]
   Genes: cg2117 Closed in the default model.

40. D_Glucosamine 6-phosphate transport via phosphate antiport
   D_Glucosamine 6-phosphate [extracellular space] + 2 Phosphate [cytosol] => D_Glucosamine 6-phosphate [cytosol] + 2 Phosphate [extracellular space]

41. D_glucosamine transport via PEP:Pyr PTS
   D_Glucosamine [extracellular space] + Phosphoenolpyruvate [cytosol] => D_Glucosamine 6-phosphate [cytosol] + Pyruvate [cytosol]
   Genes: cg2117 Closed in the default model.

42. D_glucose transport via ABC system, EC 3.6.3.17
   ATP [cytosol] + D_Glucose [extracellular space] + H2O [cytosol] => ADP [cytosol] + D_Glucose [cytosol] + H+ [cytosol] + Phosphate [cytosol]
   Genes: cg0045 or cg0046 or cg2120

43. D_gluconate transport via proton symport, reversible
   D_Gluconate [extracellular space] + H+ [extracellular space] => D_Gluconate [cytosol] + H+ [cytosol] Closed in the default model.

44. D_glucose transport via PEP:Pyr PTS
   D_Glucose [extracellular space] + Phosphoenolpyruvate [cytosol] => D_Glucose 6-phosphate [cytosol] + Pyruvate [cytosol]
   Genes: cg3365

45. D_glucuronate transport via proton symport, reversible
   D_Glucuronate [extracellular space] + H+ [extracellular space] => D_Glucuronate [cytosol] + H+ [cytosol] Closed in the default model.

46. L_glutamine transport via ABC system, EC 3.6.3.21
   ATP [cytosol] + L_Glutamine [extracellular space] + H2O [cytosol] => ADP [cytosol] + L_Glutamine [cytosol] + H+ [cytosol] + Phosphate [cytosol]

47. L_glutamate transport via ABC system, EC 3.6.3.21
   ATP [cytosol] + L_Glutamate [extracellular space] + H2O [cytosol] => ADP [cytosol] + L_Glutamate [cytosol] + H+ [cytosol] + Phosphate [cytosol]
   Genes: cg2136 or cg2137 or cg2138 or cg2139

48. Na+/glutamate symport
   L_Glutamate [extracellular space] + Sodium [extracellular space] => L_Glutamate [cytosol] + Sodium [cytosol]

49. Glyceraldehyde facilitated diffusion
   D_Glyceraldehyde [cytosol] => D_Glyceraldehyde [extracellular space]

50. Glycine betaine transport via ABC system
   ATP [cytosol] + Glycine betaine [extracellular space] + H2O [cytosol] => ADP [cytosol] + Glycine betaine [cytosol] + H+ [cytosol] + Phosphate [cytosol]
   Genes: cg1016 or cg2539 Closed in the default model.

51. Glycine betaine transport via proton symport
   Glycine betaine [extracellular space] + H+ [extracellular space] => Glycine betaine [cytosol] + H+ [cytosol]
   Genes: cg0555 or cg0254 or cg1065 or cg3412 or cg3413 Closed in the default model.

52. sn-Glycerol 2-phosphate transport via ABC system
   ATP [cytosol] + Glycerol 2-phosphate [extracellular space] + H2O [cytosol] => ADP [cytosol] + Glycerol 2-phosphate [cytosol] + H+ [cytosol] + Phosphate [cytosol]
   Genes: cg1568 and cg1569 and cg1570 and cg1571 Closed in the default model.

53. sn-Glycerol 3-phosphate transport via ABC system, EC 3.6.3.20
   ATP [cytosol] + Glycerol 3-phosphate [extracellular space] + H2O [cytosol] => ADP [cytosol] + Glycerol 3-phosphate [cytosol] + H+ [cytosol] + Phosphate [cytosol]
   Genes: cg1568 and cg1569 and cg1570 and cg1571

54. GlyceroL_3-phosphate : phosphate antiporter
   Glycerol 3-phosphate [extracellular space] + Phosphate [cytosol] => Glycerol 3-phosphate [cytosol] + Phosphate [extracellular space]

55. D_glycerate transport via proton symport, reversible
   (R)-Glycerate [extracellular space] + H+ [extracellular space] => (R)-Glycerate [cytosol] + H+ [cytosol] Closed in the default model.

56. glycerol transport via channel
   Glycerol [cytosol] => Glycerol [extracellular space]

57. guanosine transport in via proton symport
   Guanosine [extracellular space] + H+ [extracellular space] => Guanosine [cytosol] + H+ [cytosol]

58. H2O transport via diffusion
   H2O [cytosol] => H2O [extracellular space]

59. h2s transport
   Hydrogen sulfide [cytosol] => Hydrogen sulfide [extracellular space]

60. hydrogen transport diffusion
   H2 [extracellular space] => H2 [cytosol] Closed in the default model.

61. L_homoserineserine efflux via proton symport
   H+ [extracellular space] + L_Homoserine [cytosol] => H+ [cytosol] + L_Homoserine [extracellular space]

62. Hypoxanthine transport
   Hypoxanthine [cytosol] => Hypoxanthine [extracellular space]

63. inosine transport in via proton symport
   H+ [extracellular space] + Inosine [extracellular space] => H+ [cytosol] + Inosine [cytosol]

64. L_lactate reversible transport via proton symport
   H+ [cytosol] + L_Lactate [cytosol] => H+ [extracellular space] + L_Lactate [extracellular space]

65. L_malate transport out via proton antiport
   H+ [extracellular space] + L_Malate [cytosol] => H+ [cytosol] + L_Malate [extracellular space]

66. maltose transport via ABC system, EC 3.6.3.19
   ATP [cytosol] + H2O [cytosol] + Maltose [extracellular space] => ADP [cytosol] + H+ [cytosol] + Maltose [cytosol] + Phosphate [cytosol]
   Genes: cg2705 Closed in the default model.

67. maltose transport via PEP:Pyr PTS
   Maltose [extracellular space] + Phosphoenolpyruvate [cytosol] => Maltose 6'-phosphate [cytosol] + Pyruvate [cytosol]
   Genes: cg2117 Closed in the default model.

68. Mannose-6-phosphate transport via phosphate antiport
   D_Mannose 6-phosphate [extracellular space] + 2 Phosphate [cytosol] => D_Mannose 6-phosphate [cytosol] + 2 Phosphate [extracellular space] Closed in the default model.

69. D_mannose transport via PEP:Pyr PTS
   D_Mannose [extracellular space] + Phosphoenolpyruvate [cytosol] => D_Mannose 6-phosphate [cytosol] + Pyruvate [cytosol]
   Genes: cg3365 or cg1537 Closed in the default model.

70. L_methionine transport via ABC system
   ATP [cytosol] + H2O [cytosol] + L_Methionine [extracellular space] => ADP [cytosol] + H+ [cytosol] + L_Methionine [cytosol] + Phosphate [cytosol]
   Genes: cg0735 or cg0736 or cg0737

71. mannitol transport via PEP:Pyr PTS
   D_Mannitol [extracellular space] + Phosphoenolpyruvate [cytosol] => D_Mannitol 1-phosphate [cytosol] + Pyruvate [cytosol]
   Genes: cg3365 Closed in the default model.

72. manganese (Mn+2) transport in via proton symport
   H+ [extracellular space] + Mn2+ [extracellular space] => H+ [cytosol] + Mn2+ [cytosol]
   Genes: cg1660 or cg2913

73. Nicotinic acid uptake
   Nicotinate [extracellular space] => Nicotinate [cytosol] Closed in the default model.

74. NMN transport via NMN glycohydrolase, EC 3.2.2.14
   H2O [cytosol] + NMN [extracellular space] => H+ [cytosol] + Nicotinamide [cytosol] + alpha_D_Ribose 5-phosphate [cytosol] Closed in the default model.

75. Orotate transport via proton symport (2 H)
   2 H+ [extracellular space] + Orotate [extracellular space] => 2 H+ [cytosol] + Orotate [cytosol] Closed in the default model.

76. phosphatidate transport via ABC system (n-C12:0)
   ATP [cytosol] + H2O [cytosol] + 1,2_DidodecanoyL_sn-glycerol 3-phosphate [cytosol] => ADP [cytosol] + H+ [cytosol] + 1,2_DidodecanoyL_sn-glycerol 3-phosphate [extracellular space] + Phosphate [cytosol]
   Genes: cg1377 or cg1379 or cg1380 or cg1649 or cg1650 or cg1651 Closed in the default model.

77. phosphatidate transport via ABC system (n-C14:0)
   ATP [cytosol] + H2O [cytosol] + 1,2_DitetradecanoyL_sn-glycerol 3-phosphate [cytosol] => ADP [cytosol] + H+ [cytosol] + 1,2_DitetradecanoyL_sn-glycerol 3-phosphate [extracellular space] + Phosphate [cytosol]
   Genes: cg1377 or cg1379 or cg1380 or cg1649 or cg1650 or cg1651 Closed in the default model.

78. phosphatidate transport via ABC system (n-C14:1)
   ATP [cytosol] + H2O [cytosol] + 1,2_Ditetradec-7-enoyL_sn-glycerol 3-phosphate [cytosol] => ADP [cytosol] + H+ [cytosol] + 1,2_Ditetradec-7-enoyL_sn-glycerol 3-phosphate [extracellular space] + Phosphate [cytosol]
   Genes: cg1377 or cg1379 or cg1380 or cg1649 or cg1650 or cg1651 Closed in the default model.

79. phosphatidate transport via ABC system (n-C16:0)
   ATP [cytosol] + H2O [cytosol] + 1,2_DihexadecanoyL_sn-glycerol 3-phosphate [cytosol] => ADP [cytosol] + H+ [cytosol] + 1,2_DihexadecanoyL_sn-glycerol 3-phosphate [extracellular space] + Phosphate [cytosol]
   Genes: cg1377 or cg1379 or cg1380 or cg1649 or cg1650 or cg1651 Closed in the default model.

80. phosphatidate transport via ABC system (n-C16:1)
   ATP [cytosol] + H2O [cytosol] + 1,2_Dihexadec-9-enoyL_sn-glycerol 3-phosphate [cytosol] => ADP [cytosol] + H+ [cytosol] + 1,2_Dihexadec-9-enoyL_sn-glycerol 3-phosphate [extracellular space] + Phosphate [cytosol]
   Genes: cg1377 or cg1379 or cg1380 or cg1649 or cg1650 or cg1651 Closed in the default model.

81. phosphatidate transport via ABC system (n-C18:0)
   ATP [cytosol] + H2O [cytosol] + 1,2_DioctadecanoyL_sn-glycerol 3-phosphate [cytosol] => ADP [cytosol] + H+ [cytosol] + 1,2_DioctadecanoyL_sn-glycerol 3-phosphate [extracellular space] + Phosphate [cytosol]
   Genes: cg1377 or cg1379 or cg1380 or cg1649 or cg1650 or cg1651 Closed in the default model.

82. phosphatidate transport via ABC system (n-C18:1)
   ATP [cytosol] + H2O [cytosol] + 1,2_Dioctadec-11-enoyL_sn-glycerol 3-phosphate [cytosol] => ADP [cytosol] + H+ [cytosol] + 1,2_Dioctadec-11-enoyL_sn-glycerol 3-phosphate [extracellular space] + Phosphate [cytosol]
   Genes: cg1377 or cg1379 or cg1380 or cg1649 or cg1650 or cg1651 Closed in the default model.

83. phosphatidylglycerophosphate transport via ABC system (n-C12:0)
   ATP [cytosol] + H2O [cytosol] + Phosphatidylglycerophosphate (didodecanoyl, n-C12:0) [cytosol] => ADP [cytosol] + H+ [cytosol] + Phosphatidylglycerophosphate (didodecanoyl, n-C12:0) [extracellular space] + Phosphate [cytosol]
   Genes: cg1377 or cg1379 or cg1380 or cg1649 or cg1650 or cg1651 Closed in the default model.

84. phosphatidylglycerophosphate transport via ABC system (n-C14:0)
   ATP [cytosol] + H2O [cytosol] + Phosphatidylglycerophosphate (ditetradecanoyl, n-C14:0) [cytosol] => ADP [cytosol] + H+ [cytosol] + Phosphatidylglycerophosphate (ditetradecanoyl, n-C14:0) [extracellular space] + Phosphate [cytosol]
   Genes: cg1377 or cg1379 or cg1380 or cg1649 or cg1650 or cg1651 Closed in the default model.

85. phosphatidylglycerophosphate transport via ABC system (n-C14:1)
   ATP [cytosol] + H2O [cytosol] + Phosphatidylglycerophosphate (ditetradec-7-enoyl, n-C14:1) [cytosol] => ADP [cytosol] + H+ [cytosol] + Phosphatidylglycerophosphate (ditetradec-7-enoyl, n-C14:1) [extracellular space] + Phosphate [cytosol]
   Genes: cg1377 or cg1379 or cg1380 or cg1649 or cg1650 or cg1651 Closed in the default model.

86. phosphatidylglycerophosphate transport via ABC system (n-C16:0)
   ATP [cytosol] + H2O [cytosol] + Phosphatidylglycerophosphate (dihexadecanoyl, n-C16:0) [cytosol] => ADP [cytosol] + H+ [cytosol] + Phosphatidylglycerophosphate (dihexadecanoyl, n-C16:0) [extracellular space] + Phosphate [cytosol]
   Genes: cg1377 or cg1379 or cg1380 or cg1649 or cg1650 or cg1651 Closed in the default model.

87. phosphatidylglycerophosphate transport via ABC system (n-C16:1)
   ATP [cytosol] + H2O [cytosol] + Phosphatidylglycerophosphate (dihexadec-9-enoyl, n-C16:1) [cytosol] => ADP [cytosol] + H+ [cytosol] + Phosphatidylglycerophosphate (dihexadec-9-enoyl, n-C16:1) [extracellular space] + Phosphate [cytosol]
   Genes: cg1377 or cg1379 or cg1380 or cg1649 or cg1650 or cg1651 Closed in the default model.

88. phosphatidylglycerophosphate transport via ABC system (n-C18:0)
   ATP [cytosol] + H2O [cytosol] + Phosphatidylglycerophosphate (dioctadecanoyl, n-C18:0) [cytosol] => ADP [cytosol] + H+ [cytosol] + Phosphatidylglycerophosphate (dioctadecanoyl, n-C18:0) [extracellular space] + Phosphate [cytosol]
   Genes: cg1377 or cg1379 or cg1380 or cg1649 or cg1650 or cg1651 Closed in the default model.

89. phosphatidylglycerophosphate transport via ABC system (n-C18:1)
   ATP [cytosol] + H2O [cytosol] + Phosphatidylglycerophosphate (dioctadec-11-enoyl, n-C18:1) [cytosol] => ADP [cytosol] + H+ [cytosol] + Phosphatidylglycerophosphate (dioctadec-11-enoyl, n-C18:1) [extracellular space] + Phosphate [cytosol]
   Genes: cg1377 or cg1379 or cg1380 or cg1649 or cg1650 or cg1651 Closed in the default model.

90. protoheme transport via ABC system, EC 3.6.3.41
   ATP [cytosol] + H2O [cytosol] + Protoheme [cytosol] => ADP [cytosol] + H+ [cytosol] + Protoheme [extracellular space] + Phosphate [cytosol]
   Genes: cg1377 or cg1379 or cg1380 or cg1649 or cg1650 or cg1651

91. L_phenylalanine reversible transport via proton symport
   H+ [cytosol] + L_Phenylalanine [cytosol] => H+ [extracellular space] + L_Phenylalanine [extracellular space]

92. Pantothenate sodium symporter
   Sodium [extracellular space] + (R)-Pantothenate [extracellular space] => Sodium [cytosol] + (R)-Pantothenate [cytosol] Closed in the default model.

93. Na+/Propionate symporter
   Sodium [extracellular space] + Propionate (n-C3:0) [extracellular space] => Sodium [cytosol] + Propionate (n-C3:0) [cytosol]
   Genes: cg1314 Closed in the default model.

94. L_proline transport via ABC system
   ATP [cytosol] + H2O [cytosol] + L_Proline [extracellular space] => ADP [cytosol] + H+ [cytosol] + Phosphate [cytosol] + L_Proline [cytosol]
   Genes: cg1608

95. L_Prolinylglycine (Pro-Gly) transport via ABC system
   ATP [cytosol] + H2O [cytosol] + L_Prolinylglycine [extracellular space] => ADP [cytosol] + H+ [cytosol] + Phosphate [cytosol] + L_Prolinylglycine [cytosol] Closed in the default model.

96. Na+/Proline_L symporter
   Sodium [extracellular space] + L_Proline [extracellular space] => Sodium [cytosol] + L_Proline [cytosol]
   Genes: cg1607

97. pyridoxal import
   Pyridoxal [extracellular space] => Pyridoxal [cytosol] Closed in the default model.

98. D_ribose transport via ABC system, EC 3.6.3.17
   ATP [cytosol] + H2O [cytosol] + D_Ribose [extracellular space] => ADP [cytosol] + H+ [cytosol] + Phosphate [cytosol] + D_Ribose [cytosol]
   Genes: cg2843 or cg3748 or cg1413 Closed in the default model.

99. D_sorbitol transport via PEP:Pyr PTS
   Phosphoenolpyruvate [cytosol] + D_Sorbitol [extracellular space] => Pyruvate [cytosol] + D_Sorbitol 6-phosphate [cytosol]
   Genes: cg3365 Closed in the default model.

100. shikimate transport in via proton symport
   H+ [extracellular space] + Shikimate [extracellular space] => H+ [cytosol] + Shikimate [cytosol] Closed in the default model.

101. PTS system, sucrose_Specific IIA component
   Phosphoenolpyruvate [cytosol] + Sucrose [extracellular space] => Pyruvate [cytosol] + Sucrose 6-phosphate [cytosol]
   Genes: cg3365 Closed in the default model.

102. thiamine transport via ABC system
   ATP [cytosol] + H2O [cytosol] + Thiamin [extracellular space] => ADP [cytosol] + H+ [cytosol] + Phosphate [cytosol] + Thiamin [cytosol]
   Genes: cg0508 Closed in the default model.

103. thymidine transport in via proton symport
   H+ [extracellular space] + Thymidine [extracellular space] => H+ [cytosol] + Thymidine [cytosol]

104. trehalose transport via PEP:Pyr PTS, EC 2.7.1.69
   Phosphoenolpyruvate [cytosol] + Trehalose [extracellular space] => Pyruvate [cytosol] + alpha,alpha'-Trehalose 6-phosphate [cytosol]
   Genes: cg3182 or cg3186 or cg2117 Closed in the default model.

105. L_tryptophan reversible transport via proton symport
   H+ [cytosol] + L_Tryptophan [cytosol] => H+ [extracellular space] + L_Tryptophan [extracellular space]
   Genes: cg1257

106. L_tyrosine reversible transport via proton symport
   H+ [extracellular space] + L_Tyrosine [extracellular space] <=> H+ [cytosol] + L_Tyrosine [cytosol]

107. uracil transport in via proton symport
   H+ [extracellular space] + Uracil [extracellular space] => H+ [cytosol] + Uracil [cytosol]
   Genes: cg0944 or cg2590

108. Urea transport via facilitate diffusion
   Urea [extracellular space] => Urea [cytosol]
   Genes: cg0112 or cg0116 or cg0117 or cg0118 or cg0119 Closed in the default model.

109. uridine transport in via proton symport
   H+ [extracellular space] + Uridine [extracellular space] => H+ [cytosol] + Uridine [cytosol]

110. L_valine transport via ABC system
   ATP [cytosol] + H2O [cytosol] + L_Valine [extracellular space] => ADP [cytosol] + H+ [cytosol] + Phosphate [cytosol] + L_Valine [cytosol]
   Genes: cg1061 or cg1062 or cg1063 or cg1064 or cg1066

111. L_valine reversible transport via proton symport
   H+ [extracellular space] + L_Valine [extracellular space] <=> H+ [cytosol] + L_Valine [cytosol]
   Genes: cg2468 or cg2340

112. Xanthosine transport via proton symport
   H+ [cytosol] + Xanthosine [cytosol] => H+ [extracellular space] + Xanthosine [extracellular space]

113. D_xylose transport via ABC system
   ATP [cytosol] + H2O [cytosol] + D_Xylose [extracellular space] => ADP [cytosol] + H+ [cytosol] + Phosphate [cytosol] + D_Xylose [cytosol]
   Genes: cg1412 Closed in the default model.

114. L_xylulose transport in via proton symport
   H+ [extracellular space] + L_Xylulose [extracellular space] => H+ [cytosol] + L_Xylulose [cytosol]
   Genes: cg0147

115. CO2 transporter via diffusion
   CO2 [cytosol] => CO2 [extracellular space]

116. formate transport via proton symport (uptake only)
   Formate [extracellular space] + H+ [extracellular space] => Formate [cytosol] + H+ [cytosol] Closed in the default model.

117. L_arabinose transport via ABC system, EC 3.6.3.17
   L_Arabinose [extracellular space] + ATP [cytosol] + H2O [cytosol] => ADP [cytosol] + L_Arabinose [cytosol] + H+ [cytosol] + Phosphate [cytosol]
   Genes: cg0346 and cg0487

118. L_arabinose transport via proton symport
   L_Arabinose [extracellular space] + H+ [extracellular space] <=> L_Arabinose [cytosol] + H+ [cytosol]
   Genes: cg1412

119. L_arabinose transport via proton antiport
   L_Arabinose [cytosol] + H+ [extracellular space] => L_Arabinose [extracellular space] + H+ [cytosol]
   Genes: cg1412

120. L_arginine transport via ABC system, EC 3.6.3.21
   L_Arginine [extracellular space] + ATP [cytosol] + H2O [cytosol] => ADP [cytosol] + L_Arginine [cytosol] + H+ [cytosol] + Phosphate [cytosol]

121. L_arginine transport out via proton antiport
   L_Arginine [cytosol] + H+ [extracellular space] => L_Arginine [extracellular space] + H+ [cytosol]

122. arginine/ornithine antiporter
   L_Arginine [extracellular space] + Ornithine [cytosol] => L_Arginine [cytosol] + Ornithine [extracellular space]
   Genes: cg1105

123. ornithine transport via ABC system, EC 3.6.3.21
   ATP [cytosol] + H2O [cytosol] + Ornithine [extracellular space] => ADP [cytosol] + H+ [cytosol] + Ornithine [cytosol] + Phosphate [cytosol]

124. putrescine/ornithine antiporter
   Ornithine [extracellular space] + Putrescine [cytosol] => Ornithine [cytosol] + Putrescine [extracellular space]

125. putrescine transport in via proton symport
   H+ [extracellular space] + Putrescine [extracellular space] => H+ [cytosol] + Putrescine [cytosol]

126. L_asparagine transport via ABC system
   L_Asparagine [extracellular space] + ATP [cytosol] + H2O [cytosol] => ADP [cytosol] + L_Asparagine [cytosol] + H+ [cytosol] + Phosphate [cytosol]

127. L_asparagine reversible transport via proton symport
   L_Asparagine [cytosol] + H+ [cytosol] => L_Asparagine [extracellular space] + H+ [extracellular space]

128. citrate transport out via proton antiport
   Citrate [cytosol] + H+ [extracellular space] => Citrate [extracellular space] + H+ [cytosol]

129. Citrate transport via succinate antiport
   Citrate [extracellular space] + Succinate [cytosol] => Citrate [cytosol] + Succinate [extracellular space]
   Genes: cg0088

130. succinate transport via proton symport (2 H)
   2 H+ [extracellular space] + Succinate [extracellular space] => 2 H+ [cytosol] + Succinate [cytosol]

131. succinate transport out via proton antiport
   H+ [extracellular space] + Succinate [cytosol] => H+ [cytosol] + Succinate [extracellular space]

132. Succintate transport via proton symport (3 H)
   3 H+ [extracellular space] + Succinate [extracellular space] => 3 H+ [cytosol] + Succinate [cytosol]

133. L_carnitine transport via ABC system
   ATP [cytosol] + L_Carnitine [extracellular space] + H2O [cytosol] => ADP [cytosol] + L_Carnitine [cytosol] + H+ [cytosol] + Phosphate [cytosol]

134. L_carnitine outward transport (H+ antiport)
   L_Carnitine [cytosol] + H+ [cytosol] => L_Carnitine [extracellular space] + H+ [extracellular space]

135. L_carnitine/D_carnitine antiporter
   D_Carnitine [cytosol] + L_Carnitine [extracellular space] => D_Carnitine [extracellular space] + L_Carnitine [cytosol]

136. D_carnitine transport via ABC system
   ATP [cytosol] + D_Carnitine [extracellular space] + H2O [cytosol] => ADP [cytosol] + D_Carnitine [cytosol] + H+ [cytosol] + Phosphate [cytosol]

137. D_carnitine outward transport (H+ antiport)
   D_Carnitine [extracellular space] + H+ [extracellular space] <=> D_Carnitine [cytosol] + H+ [cytosol]

138. crotonobetaine transport via ABC system
   ATP [cytosol] + crotonobetaine [extracellular space] + H2O [cytosol] => ADP [cytosol] + crotonobetaine [cytosol] + H+ [cytosol] + Phosphate [cytosol]

139. cronobetaine outward transport (H+ antiport)
   crotonobetaine [cytosol] + H+ [cytosol] => crotonobetaine [extracellular space] + H+ [extracellular space]
   Genes: cg3395

140. L_cysteine export via ABC system, EC 3.6.3.21
   ATP [cytosol] + L_Cysteine [cytosol] + H2O [cytosol] => ADP [cytosol] + L_Cysteine [extracellular space] + H+ [cytosol] + Phosphate [cytosol]

141. L_cysteine uptake via ABC system, EC 3.6.3.21
   ATP [cytosol] + L_Cysteine [extracellular space] + H2O [cytosol] => ADP [cytosol] + L_Cysteine [cytosol] + H+ [cytosol] + Phosphate [cytosol]

142. L_cysteine export via facilitated transport
   L_Cysteine [cytosol] => L_Cysteine [extracellular space]

143. glutathione export via ABC system
   ATP [cytosol] + Reduced glutathione [cytosol] + H2O [cytosol] => ADP [cytosol] + Reduced glutathione [extracellular space] + H+ [cytosol] + Phosphate [cytosol]
   Genes: cg1298 and cg1299

144. Reduced glutathione via ABC system
   ATP [cytosol] + Reduced glutathione [extracellular space] + H2O [cytosol] => ADP [cytosol] + Reduced glutathione [cytosol] + H+ [cytosol] + Phosphate [cytosol]

145. guanine transport in via proton symport
   Guanine [extracellular space] + H+ [extracellular space] => Guanine [cytosol] + H+ [cytosol]

146. Guanine transport via diffusion
   Guanine [cytosol] => Guanine [extracellular space]

147. L_histidine transport via ABC system, EC 3.6.3.21
   ATP [cytosol] + H2O [cytosol] + L_Histidine [extracellular space] => ADP [cytosol] + H+ [cytosol] + L_Histidine [cytosol] + Phosphate [cytosol]

148. L_histidine reversible transport via proton symport
   H+ [cytosol] + L_Histidine [cytosol] => H+ [extracellular space] + L_Histidine [extracellular space]

149. L_isoleucine transport via ABC system
   ATP [cytosol] + H2O [cytosol] + L_Isoleucine [extracellular space] => ADP [cytosol] + H+ [cytosol] + L_Isoleucine [cytosol] + Phosphate [cytosol]
   Genes: cg2468 or cg2340

150. L_isoleucine reversible transport via proton symport
   H+ [cytosol] + L_Isoleucine [cytosol] => H+ [extracellular space] + L_Isoleucine [extracellular space]
   Genes: cg2468 or cg2340

151. Indole transport via proton symport, irreversible
   H+ [cytosol] + Indole [cytosol] => H+ [extracellular space] + Indole [extracellular space]

152. Indole transport via proton symport, reversible
   H+ [extracellular space] + Indole [extracellular space] <=> H+ [cytosol] + Indole [cytosol]

153. L_leucine transport via ABC system
   ATP [cytosol] + H2O [cytosol] + L_Leucine [extracellular space] => ADP [cytosol] + H+ [cytosol] + L_Leucine [cytosol] + Phosphate [cytosol]
   Genes: cg2468 or cg2340

154. L_leucine reversible transport via proton symport
   H+ [cytosol] + L_Leucine [cytosol] => H+ [extracellular space] + L_Leucine [extracellular space]
   Genes: cg0314 or cg0315 or cg2537

155. L_lysine transport via ABC system, EC 3.6.3.21
   ATP [cytosol] + H2O [cytosol] + L_Lysine [extracellular space] => ADP [cytosol] + H+ [cytosol] + L_Lysine [cytosol] + Phosphate [cytosol]
   Genes: cg1424

156. L_lysine transport in via proton symport
   H+ [extracellular space] + L_Lysine [extracellular space] <=> H+ [cytosol] + L_Lysine [cytosol]
   Genes: cg1105

157. L_lysine transport out via proton antiport
   H+ [extracellular space] + L_Lysine [cytosol] => H+ [cytosol] + L_Lysine [extracellular space]

158. spermidine transport via ABC system, EC 3.6.3.31
   ATP [cytosol] + H2O [cytosol] + Spermidine [extracellular space] => ADP [cytosol] + H+ [cytosol] + Phosphate [cytosol] + Spermidine [cytosol]
   Genes: cg0506

159. spermidine transport out via proton antiport
   H+ [extracellular space] + Spermidine [cytosol] => H+ [cytosol] + Spermidine [extracellular space]

160. L_threonine transport via ABC system
   ATP [cytosol] + H2O [cytosol] + L_Threonine [extracellular space] => ADP [cytosol] + H+ [cytosol] + Phosphate [cytosol] + L_Threonine [cytosol]

161. L_threonine efflux transport via proton antiport
   H+ [extracellular space] + L_Threonine [cytosol] => H+ [cytosol] + L_Threonine [extracellular space]

162. xanthine transport in via proton symport
   H+ [extracellular space] + Xanthine [extracellular space] => H+ [cytosol] + Xanthine [cytosol]
   Genes: cg0944 or cg2590

163. xanthine reversible transport
   Xanthine [cytosol] => Xanthine [extracellular space]

Genes: cg1165, cg3365, cg2117, cg2121, cg0953, cg0590, cg0591, cg0768, cg0769, cg0770, cg0555, cg0254, cg1065, cg3412, cg3413, cg0346, cg0487, cg1412, cg2715, cg1105, cg0088, cg3395, cg3216, cg2870, cg1568, cg1569, cg1570, cg1571, cg0045, cg0046, cg2120, cg2136, cg2137, cg2138, cg2139, cg1016, cg2539, cg1298, cg1299, cg2468, cg2340, cg0314, cg0315, cg2537, cg1424, cg2705, cg1537, cg0735, cg0736, cg0737, cg1660, cg2913, cg1377, cg1379, cg1380, cg1649, cg1650, cg1651, cg1314, cg1608, cg1607, cg2843, cg3748, cg1413, cg0506, cg0508, cg3182, cg3186, cg1257, cg0944, cg2590, cg0112, cg0116, cg0117, cg0118, cg0119, cg1061, cg1062, cg1063, cg1064, cg1066, cg0147